# Cardiolipin Biosynthesis CL(10:0/12:0/23:0/24:0) (SMP0176663, PW178355)

Organism: Homo sapiens
Category: Metabolic

## Summary
Cardiolipin (CL) is an important component of the inner mitochondrial membrane where it constitutes about 20% of the total lipid composition. It is essential for the optimal function of numerous enzymes that are involved in mitochondrial energy metabolism (Wikipedia). Cardiolipin biosynthesis occurs mainly in the mitochondria, but there also exists an alternative synthesis route for CDP-diacylglycerol that takes place in the endoplasmic reticulum. This second route may supplement this pathway. All membrane-localized enzymes are coloured dark green in the image. First, dihydroxyacetone phosphate (or glycerone phosphate) from glycolysis is used by the cytosolic enzyme glycerol-3-phosphate dehydrogenase [NAD(+)] to synthesize sn-glycerol 3-phosphate. Second, the mitochondrial outer membrane enzyme glycerol-3-phosphate acyltransferase esterifies an acyl-group to the sn-1 position of sn-glycerol 3-phosphate to form 1-acyl-sn-glycerol 3-phosphate (lysophosphatidic acid or LPA). Third, the enzyme 1-acyl-sn-glycerol-3-phosphate acyltransferase converts LPA into phosphatidic acid (PA or 1,2-diacyl-sn-glycerol 3-phosphate) by esterifying an acyl-group to the sn-2 position of the glycerol backbone. PA is then transferred to the inner mitochondrial membrane to continue cardiolipin synthesis. Fourth, magnesium-dependent phosphatidate cytidylyltransferase catalyzes the conversion of PA into CDP-diacylglycerol. Fifth, CDP-diacylglycerol--glycerol-3-phosphate 3-phosphatidyltransferase synthesizes phosphatidylglycerophosphate (PGP). Sixth, phosphatidylglycerophosphatase and protein-tyrosine phosphatase dephosphorylates PGP to form phosphatidylglycerol (PG). Last, cardiolipin synthase catalyzes the synthesis of cardiolipin by transferring a phosphatidyl group from a second CDP-diacylglycerol to PG. It requires a divalent metal cation cofactor.

## References
PMID 16678169, PMID 21173190, PMID 22409430, PMID 18238778, PMID 16460752, PMID 24549054, PMID 7772607, PMID 14702039, PMID 17974005